Glutamate metabolism in Lactobacillus plantarum subsp plantarum P 8
Subsystem of AGORA2 Lactobacillus plantarum subsp plantarum P 8, a genome-scale metabolic model of Lactobacillus plantarum subsp plantarum P 8, version 2.01. It holds 6 reactions and 9 genes.
Reactions are grouped by the subsystem they have in other AGORA2 strains.

- D-Glutamate <=> L-glutamate in the cytoplasm. glutamate racemase (EC 5.1.1.3), encoded by 767468.48.1861.peg.
- 2-Oxoglutarate + L-alanine <=> L-glutamate + Pyruvate in the cytoplasm. L-Alanine Transaminase (EC 2.6.1.2), no gene assigned.
- ATP + L-glutamate + H+ <=> ADP + L-Glutamyl 1-phosphate in the cytoplasm. ATP:L-glutamate 1-phosphotransferase, encoded by LBP_RS02885 or C7M33_RS09490 [WP_003641045.1].
- ATP + L-glutamate + Ammonium => ADP + L-glutamine + H+ + phosphate in the cytoplasm. Glutamine Synthetase (EC 6.3.1.2), encoded by 767468.48.1199_18.peg or 767468.48.2967_18.peg or 767468.48.2968_18.peg.
- L-glutamate + H+ => 4-Aminobutanoate + CO2 in the cytoplasm. Glutamate Decarboxylase (EC 4.1.1.15), encoded by LBP_RS13500 or WP_041142885.1.
- L-glutamate + H2O + NADP+ <=> 2-Oxoglutarate + H+ + NADPH + Ammonium in the cytoplasm. glutamate dehydrogenase (NADP) (EC 1.4.1.4), encoded by 767468.48.927_8.peg.